Sphingolipid metabolism in Bifidobacterium scardovii (metagenomic species pangenome msp_0469c)
Subsystem of Gut microbiome atlas model msp_0469c, a genome-scale metabolic model of Bifidobacterium scardovii (metagenomic species pangenome msp_0469c). It holds 8 reactions.
The model file names no subsystems; reactions are grouped by the subsystem or pathway that their identifiers have in BiGG, VMH, KEGG or MetaCyc, so a group may be only a fragment of its pathway.

reaction | equation | compartment | EC | gene rule | PMID
beta-D-Galactosyl-1,4-beta-D-glucosylceramide galactohydrolase | H2O + LacCer -> beta D-Galactose + Glucocerebroside | cytosol | 3.2.1.23 | - | -
D-Glucosyl-N-acylsphingosine glucohydrolase | H2O + Glucocerebroside -> D-Glucose + Ceramide | cytosol | 3.2.1.45 | - | -
Acylneuraminyl hydrolase | H2O + GM4 -> Neu5Ac + Cerebroside | cytosol | 3.2.1.18 | - | -
D-Galactosyl-N-acylsphingosine galactohydrolase | H2O + Cerebroside -> Galactose + Ceramide | cytosol | 3.2.1.46 | - | -
D-galactosyl-N-acylsphingosine galactohydrolase | H2O + Cerebroside -> Ceramide + beta D-Galactose | cytosol | 3.2.1.46 | - | -
Sulfatide sulfohydrolase | H2O + Sulfatide -> Sulfate + H+ + Cerebroside | cytosol | 3.1.6.1, 3.1.6.8 | - | -
beta-D-Galactosyl-1,4-beta-D-glucosylceramide galactohydrolase | H2O + LacCer -> Galactose + Glucocerebroside | cytosol | 3.2.1.23 | - | -
Digalactosylceramide galactohydrolase | H2O + Digalactosylceramide -> Galactose + Cerebroside | cytosol | 3.2.1.22 | - | -